262727.7 (emmamglass/PATHGENN): One carbon pool by folate
Organism: Haemophilus influenzae R2846
15 reactions and 11 genes.
The model file names no subsystems; reactions are grouped by the subsystem or pathway that their identifiers have in BiGG, VMH, KEGG or MetaCyc, so a group may be only a fragment of its pathway.
Gene identifiers with a prefix, such as bsed:DN745_17140, appear to be sequence matches in KEGG and can belong to other species.

1. RXN-6321 (rxn24149_c), EC 2.1.2.10
   5-Formyltetrahydrofolate + H+ → H2O + 5-10-Methenyltetrahydrofolate  (cytosol)
   Genes: bsed:DN745_17140

2. N2-Formyl-N1-(5-phospho-D-ribosyl)glycinamide formyltransferase (rxn35343_c), EC 2.1.2.2
   Tetrahydrofolate + N-Formyl-GAR + 2 H+ ⇌ 5-10-Methenyltetrahydrofolate + GAR + H2O  (cytosol)
   Genes: hie:R2846_0905

3. Methenyltetrahydrofolate Cyclohydrolase (rxn35246_c), EC 3.5.4.9
   H+ + 10-Formyltetrahydrofolate ⇌ H2O + 5-10-Methenyltetrahydrofolate  (cytosol)
   Genes: hin:HI0609

4. Methylenetetrahydrofolate Dehydrogenase (Nadp+) (rxn32777_c), EC 1.5.1.5
   NADPH + 5-10-Methenyltetrahydrofolate ⇌ NADP + 5-10-Methylenetetrahydrofolate  (cytosol)
   Genes: hin:HI0609

5. 5-Methyltetrahydrofolate:Nad+ Oxidoreductase (rxn35346_c), EC 1.5.1.20
   NADH + H+ + 5-10-Methylenetetrahydrofolate ⇌ 5-Methyltetrahydrofolate + NAD  (cytosol)
   Genes: hip:CGSHiEE_04820

6. 5,10-methylenetetrahydrofolate reductase (FADH)-(NADP) (rxn31870_c), EC 1.5.1.20
   NADPH + H+ + 5-10-Methylenetetrahydrofolate ⇌ NADP + 5-Methyltetrahydrofolate  (cytosol)
   Genes: hip:CGSHiEE_04820

7. 5-Formyltetrahydrofolate Cyclo-Ligase (rxn32228_c), EC 6.3.3.2
   ATP + 5-Formyltetrahydrofolate → ADP + Phosphate + 5-10-Methenyltetrahydrofolate  (cytosol)
   Genes: hie:R2846_1469

8. 10-Formyltetrahydrofolate:L-methionyl-tRNA N-formyltransferase (rxn30128_c), EC 2.1.2.9
   L-Methionyl-tRNA + 10-Formyltetrahydrofolate ⇌ N-Formylmethionyl-tRNA + H+ + Tetrahydrofolate  (cytosol)
   Genes: hif:HIBPF_16560 or haxi:HAALTHF_00280n or eat:EAT1b_2867

9. 5,6,7,8-Tetrahydrofolate:Nadp+ Oxidoreductase (rxn12649_c), EC 1.5.1.3
   Folate + 2 NADPH + 2 H+ ⇌ 2 NADP + Tetrahydrofolate  (cytosol)
   Genes: this:HZT40_08735 or hin:HI0899

10. 5,6,7,8-tetrahydrofolate:NADP+ oxidoreductase (rxn30104_c), EC 1.5.1.3
   NADP + Tetrahydrofolate ⇌ NADPH + H+ + Dihydrofolate  (cytosol)
   Genes: this:HZT40_08735 or hin:HI0899

11. Dihydrofolate:NAD+ oxidoreductase (rxn01601_c), EC 1.5.1.3
   NAD + Dihydrofolate ⇌ NADH + H+ + Folate  (cytosol)
   Genes: this:HZT40_08735 or hin:HI0899

12. 5,6,7,8-Tetrahydrofolate:NAD+ oxidoreductase (rxn14120_c), EC 1.5.1.3
   2 NAD + Tetrahydrofolate ⇌ 2 NADH + 2 H+ + Folate  (cytosol)
   Genes: this:HZT40_08735 or hin:HI0899

13. Dihydrofolate:NADP+ oxidoreductase (rxn01602_c), EC 1.5.1.3
   NADP + Dihydrofolate ⇌ NADPH + H+ + Folate  (cytosol)
   Genes: this:HZT40_08735 or hin:HI0899

14. 5,6,7,8-Tetrahydrofolate:NAD+ oxidoreductase (rxn32434_c), EC 1.5.1.3
   NADH + H+ + Dihydrofolate ⇌ NAD + Tetrahydrofolate  (cytosol)
   Genes: this:HZT40_08735 or hin:HI0899

15. Formate--Tetrahydrofolate Ligase (rxn31923_c), EC 6.3.4.3
   ATP + Formate + Tetrahydrofolate ⇌ ADP + Phosphate + 10-Formyltetrahydrofolate  (cytosol)
   Genes: asac:ATHSA_0965